One subsystem of scoGEM, a genome-scale metabolic model of Streptomyces coelicolor A3(2): 8 reactions and 7 genes.
The model file names no subsystems; reactions are grouped by the subsystem or pathway that their identifiers have in BiGG, VMH, KEGG or MetaCyc, so a group may be only a fragment of its pathway.

1. tetrapeptide L,D-carboxypeptidase
   L-alanine-D-glutamate-meso-2,6-diaminoheptanedioate-D-alanine + H2O => L-alanine-D-glutamate-meso-2,6-diaminoheptanedioate + D-Alanine  (cytoplasm)
   Genes: SC9C7.25 [SCO6489]

2. L-alanyl-gamma-D-glutamyl-meso-diaminopimelate hydrolase
   L-alanine-D-glutamate-meso-2,6-diaminoheptanedioate + H2O => meso-2,6-Diaminoheptanedioate + L-alanine-D-glutamate  (cytoplasm)
   Genes: SCC54.08c [SCO1948]

3. N-acetylglucosamine kinase, EC 2.7.1.59
   N-Acetyl-D-glucosamine + ATP <=> N-Acetyl-D-glucosamine 6-phosphate + ADP + H+  (cytoplasm)
   Genes: SCD95A.18c [SCO4285]

4. N-Acetyl-D-glucosamine(anhydrous)N-Acetylmuramyl-tetrapeptide L,D-carboxypeptidase
   N-Acetyl-D-glucosamine(anhydrous)N-Acetylmuramyl-tetrapeptide + H2O => D-Alanine + N-Acetyl-D-glucosamine(anhydrous)N-Acetylmuramyl-tripeptide  (cytoplasm)
   Genes: SC9C7.25 [SCO6489]

5. D-alanine-D-alanine dipeptidase, EC 3.4.13.22
   D-Alanyl-D-alanine + H2O => 2 D-Alanine  (cytoplasm)
   Genes: SCO1396 or SCO2328 or SC66T3.07 [SCO3596]

6. anhydrous-N-Acetylmuramyl-tetrapeptide L,D-carboxypeptidase
   1,6-anhydrous-N-Acetylmuramyl-tetrapeptide + H2O => D-Alanine + 1,6-anhydrous-N-Acetylmuramyl-tripeptide  (cytoplasm)
   Genes: SC9C7.25 [SCO6489]

7. 1,6-anhydrous-N-Acetylmuramate kinase
   1,6-anhydrous-N-Acetylmuramate + ATP + H2O => N-acetylmuramate 6-phosphate + ADP + H+  (cytoplasm)
   Genes: anmK [SCO7595]

8. UDP-N-acetylmuramoyl-L-alanyl-D-gamma-glutamyl-meso-2,6-diaminopimelate-D-alanine L,D-carboxypeptidase
   H2O + UDP-N-acetylmuramoyl-L-alanyl-D-gamma-glutamyl-meso-2,6-diaminopimelate-D-alanine => D-Alanine + UDP-N-acetylmuramoyl-L-alanyl-D-gamma-glutamyl-meso-2,6-diaminopimelate  (cytoplasm)
   Genes: SC9C7.25 [SCO6489]

Genes: SC9C7.25, SCD95A.18c, SCO1396, SCO2328, SC66T3.07, anmK, SCC54.08c

Subsystem: Murein Recycling